One subsystem of NT5049 (franciscozorrilla/melanie_screen_GEMs), a genome-scale metabolic model of an organism or community that the file does not name: 58 reactions and 25 genes.
The model file names no subsystems; reactions are grouped by the subsystem or pathway that their identifiers have in BiGG, VMH, KEGG or MetaCyc, so a group may be only a fragment of its pathway.

1. KDO(2)-lipid IV A transport via ABC system (periplasm to extracellular)
   ATP [cytosol] + H2O [cytosol] + KDO(2)-lipid IV(A) [periplasm] => ADP [cytosol] + H+ [cytosol] + Phosphate [cytosol] + KDO(2)-lipid IV(A) [extracellular space]
   Genes: NZ_LR699004_1_459 or (NZ_LR699004_1_158 and NZ_LR699004_1_459)

2. 3-deoxy -D-manno-octulosonic -acid 8-phosphate synthase, EC 2.5.1.55
   D-Arabinose 5-phosphate + H2O + Phosphoenolpyruvate => 3-Deoxy-D-manno-octulosonate 8-phosphate + Phosphate  (cytosol)
   Genes: NZ_LR699004_1_3917

3. 3-deoxy-manno-octulosonate-8-phosphatase, EC 3.1.3.45
   H2O + 3-Deoxy-D-manno-octulosonate 8-phosphate => 3-Deoxy-D-manno-2-octulosonate + Phosphate  (cytosol)
   Genes: NZ_LR699004_1_2808

4. 3-deoxy-manno-octulosonate cytidylyltransferase, EC 2.7.7.38
   CTP + 3-Deoxy-D-manno-2-octulosonate => CMP-3-deoxy-D-manno-octulosonate + Diphosphate  (cytosol)
   Genes: NZ_LR699004_1_3749

5. 3-deoxy-D-manno-octulosonic acid transferase, EC 2.4.99.12
   CMP-3-deoxy-D-manno-octulosonate + 2,3,2'3'-Tetrakis(beta-hydroxymyristoyl)-D-glucosaminyl-1,6-beta-D-glucosamine 1,4'-bisphosphate => CMP + H+ + KDO-lipid IV(A)  (cytosol)
   Genes: NZ_LR699004_1_1598

6. 3-deoxy-D-manno-octulosonic acid transferase, EC 2.4.99.13
   CMP-3-deoxy-D-manno-octulosonate + KDO-lipid IV(A) => CMP + H+ + KDO(2)-lipid IV(A)  (cytosol)
   Genes: NZ_LR699004_1_1598

7. Endotoxin Synthesis (lauroyl transferase), EC 2.3.1.241
   Dodecanoyl-ACP (n-C12:0ACP) + KDO(2)-lipid IV(A) => Acyl carrier protein + KDO(2)-lipid IV(A) with laurate  (cytosol)
   Genes: NZ_LR699004_1_1363

8. UDP-N-acetylglucosamine acyltransferase, EC 2.3.1.129
   (R)-3-Hydroxytetradecanoyl-[acyl-carrier protein] + UDP-N-acetyl-D-glucosamine <=> Acyl carrier protein + UDP-3-O-(3-hydroxytetradecanoyl)-N-acetylglucosamine  (cytosol)
   Genes: NZ_LR699004_1_109 or NZ_LR699004_1_1380

9. UDP-2-N-acetylglucose-2,3-diamine acyltransferase
   (R)-3-Hydroxytetradecanoyl-[acyl-carrier protein] + UDP-2-N-acetylglucose-2,3-diamine <=> Acyl carrier protein + H+ + UDP-3-N-(3-hydroxytetradecanoyl)-2-N-acetylglucosediamine  (cytosol)
   Genes: NZ_LR699004_1_109

10. UDP-3-N-2-N-acetylglucosediamine deacetylase
   H2O + UDP-3-N-(3-hydroxytetradecanoyl)-2-N-acetylglucosediamine => Acetate + UDP-3-N-(3-hydroxytetradecanoyl)-glucose-2,3-diamine  (cytosol)

11. UDP-3-N-(3-hydroxymyristoyl)glucosediamine 2-N-acyltransferase
   (R)-3-Hydroxytetradecanoyl-[acyl-carrier protein] + UDP-3-N-(3-hydroxytetradecanoyl)-glucose-2,3-diamine => Acyl carrier protein + H+ + UDP-2,3-bis(3-hydroxytetradecanoyl)glucosediamine  (cytosol)
   Genes: NZ_LR699004_1_107

12. Lipid A disaccaride synthase (glucosediaminyl)
   2,3-Bis(3-hydroxytetradecanoyl)-beta-D-glucosediamine 1-phosphate + UDP-2,3-bis(3-hydroxytetradecanoyl)glucosediamine => H+ + UDP + Lipid A Disaccharide (glucosediaminyl)  (cytosol)
   Genes: NZ_LR699004_1_1972

13. Tetraacyldisaccharide 4'kinase (glucosediaminyl)
   ATP + Lipid A Disaccharide (glucosediaminyl) => ADP + H+ + 2,3,2'3'-Tetrakis(beta-hydroxymyristoyl)-D-glucosaminyl-1,6-beta-D-glucosediaminyl 1,4'-bisphosphate  (cytosol)

14. 3-deoxy-D-manno-octulosonic acid transferase (glucosediaminyl)
   CMP-3-deoxy-D-manno-octulosonate + 2,3,2'3'-Tetrakis(beta-hydroxymyristoyl)-D-glucosaminyl-1,6-beta-D-glucosediaminyl 1,4'-bisphosphate => CMP + H+ + KDO-lipid IV(A) (glucosediaminyl)  (cytosol)
   Genes: NZ_LR699004_1_1598

15. 3-deoxy-D-manno-octulosonic acid transferase (glucosediaminyl)
   CMP-3-deoxy-D-manno-octulosonate + KDO-lipid IV(A) (glucosediaminyl) => CMP + H+ + KDO(2)-lipid IV(A) (glucosediaminyl)  (cytosol)
   Genes: NZ_LR699004_1_1598

16. Endotoxin Synthesis (lauroyl transferase) (glucosediaminyl)
   Dodecanoyl-ACP (n-C12:0ACP) + KDO(2)-lipid IV(A) (glucosediaminyl) => Acyl carrier protein + KDO(2)-lipid IV(A) with laurate (glucosediaminyl)  (cytosol)
   Genes: NZ_LR699004_1_1363

17. Endotoxin Synthesis (myristoyl transferase) (glucosediaminyl)
   Myristoyl-ACP (n-C14:0ACP) + KDO(2)-lipid IV(A) with laurate (glucosediaminyl) => Acyl carrier protein + KDO(2)-lipid (A) (glucosediaminyl)  (cytosol)

18. Heptosyltransferase I (LPS core synthesis) (glucosediaminyl)
   ADP-L-glycero-D-manno-heptose + KDO(2)-lipid (A) (glucosediaminyl) => ADP + H+ + Heptosyl-kdo2-lipidA (glucosediaminyl)  (cytosol)

19. Heptosyltransferase II (LPS core synthesis) (glucosediaminyl)
   ADP-L-glycero-D-manno-heptose + Heptosyl-kdo2-lipidA (glucosediaminyl) => ADP + H+ + Heptosyl-heptosyl-kdo2-lipidA (glucosediaminyl)  (cytosol)
   Genes: NZ_LR699004_1_1364

20. Glucosyltransferase (LPS core synthesis) (glucosediamine) (glucosyl-(1->4Hep1)-heptosyl-(1->3)-heptosyl-(1->5)-kdo2-lipidA)
   UDPglucose + Heptosyl-heptosyl-kdo2-lipidA (glucosediaminyl) => H+ + UDP + Glucosyl-heptosyl-heptosyl-kdo2-lipidA (glucosediamine)  (cytosol)

21. Heptosyltransferase (LPS core synthesis) (glucosediamine) (heptosyl-(1->3Hep2)-glucosyl-(1->4Hep1)-heptosyl-(1->3)-heptosyl-(1->5)-kdo2-lipidA)
   ADP-L-glycero-D-manno-heptose + Glucosyl-heptosyl-heptosyl-kdo2-lipidA (glucosediamine) => ADP + H+ + Heptosyl-glucosyl-heptosyl-heptosyl-kdo2-lipidA (glucosediamine)  (cytosol)

22. Geobacter metallireucens modelified lipid A transport via ABC system (periplasm)
   ATP [cytosol] + H2O [cytosol] + Heptosyl-glucosyl-heptosyl-heptosyl-kdo2-lipidA (glucosediamine) [cytosol] => ADP [cytosol] + H+ [cytosol] + Phosphate [cytosol] + Heptosyl-glucosyl-heptosyl-heptosyl-kdo2-lipidA (glucosediamine) [periplasm]
   Genes: NZ_LR699004_1_1354

23. 4-amino-4-deoxy-L-arabinotransferase (LPS lipid A modification, periplasmic face of membrane))
   Undecaprenyl phosphate-4-amino-4-deoxy-L-arabinose + Heptosyl-glucosyl-heptosyl-heptosyl-kdo2-lipidA (glucosediamine) => Undecaprenyl phosphate + 4-Amino-4-deoxy-L-arabinose modified core oligosaccharide lipid A (G. metallireducens, variant 2)  (periplasm)
   Genes: NZ_LR699004_1_1348

24. G. metallireducens core lipid A transport via ABC system (periplasm to extracellular)
   ATP [cytosol] + H2O [cytosol] + 4-Amino-4-deoxy-L-arabinose modified core oligosaccharide lipid A (G. metallireducens, variant 2) [periplasm] => ADP [cytosol] + H+ [cytosol] + Phosphate [cytosol] + 4-Amino-4-deoxy-L-arabinose modified core oligosaccharide lipid A (G. metallireducens, variant 2) [extracellular space]
   Genes: NZ_LR699004_1_158 and NZ_LR699004_1_459

25. Undecaprenyl phosphate transport (cytoplasm to periplasm)
   Undecaprenyl phosphate [periplasm] => Undecaprenyl phosphate [cytosol]

26. Galactosyltransferase LPS O antigen biosynthesis
   Undecaprenyl phosphate + UDPgalactose => UMP + Undecaprenyl-diphosphate-galactose  (cytosol)

27. Rhamnosyl transferase LPS O antigen biosynthesis
   DTDP-L-rhamnose + Undecaprenyl-diphosphate-galactose => DTDP + H+ + Undecaprenyl-diphosphate-galactose-rhamnose  (cytosol)

28. Mannosyl transferase LPS O antigen biosynthesis
   GDP-D-mannose + Undecaprenyl-diphosphate-galactose-rhamnose => GDP + H+ + Undecaprenyl-diphosphate-galactose-rhamnose-mannose  (cytosol)

29. Abequosyl transferase LPS O antigen biosynthesis
   Undecaprenyl-diphosphate-galactose-rhamnose-mannose + CDP-abequose => CDP + H+ + Undecaprenyl diphosphate galactose-rhamnose-mannose-abequose  (cytosol)

30. UDP-N-2,N-3-di-(3-hydroxyacyl)glucosediamine pyrophosphatase
   H2O + UDP-2,3-bis(3-hydroxytetradecanoyl)glucosediamine => 2 H+ + UMP + 2,3-Bis(3-hydroxytetradecanoyl)-beta-D-glucosediamine 1-phosphate  (cytosol)
   Genes: NZ_LR699004_1_533

31. UDP-3-O-acetylglucosamine deacetylase, EC 3.5.1.108
   H2O + UDP-3-O-(3-hydroxytetradecanoyl)-N-acetylglucosamine => Acetate + UDP-3-O-(3-hydroxytetradecanoyl)-D-glucosamine  (cytosol)
   Genes: NZ_LR699004_1_108

32. UDP-3-O-(3-hydroxymyristoyl)glucosamine acyltransferase, EC 2.3.1.191
   (R)-3-Hydroxytetradecanoyl-[acyl-carrier protein] + UDP-3-O-(3-hydroxytetradecanoyl)-D-glucosamine => Acyl carrier protein + H+ + UDP-2,3-bis(3-hydroxytetradecanoyl)glucosamine  (cytosol)
   Genes: NZ_LR699004_1_107

33. Lipid A disaccaride synthase, EC 2.4.1.182
   2,3-Bis(3-hydroxytetradecanoyl)-beta-D-glucosaminyl 1-phosphate + UDP-2,3-bis(3-hydroxytetradecanoyl)glucosamine => H+ + Lipid A Disaccharide + UDP  (cytosol)
   Genes: NZ_LR699004_1_1972

34. Tetraacyldisaccharide 4'kinase, EC 2.7.1.130
   ATP + Lipid A Disaccharide => ADP + H+ + 2,3,2'3'-Tetrakis(beta-hydroxymyristoyl)-D-glucosaminyl-1,6-beta-D-glucosamine 1,4'-bisphosphate  (cytosol)
   Genes: NZ_LR699004_1_1676

35. UDP-sugar hydrolase, EC 3.6.1.54
   H2O + UDP-2,3-bis(3-hydroxytetradecanoyl)glucosamine => 2 H+ + 2,3-Bis(3-hydroxytetradecanoyl)-beta-D-glucosaminyl 1-phosphate + UMP  (cytosol)
   Genes: NZ_LR699004_1_533

36. Endotoxin Synthesis (myristoyl transferase), EC 2.3.1.243
   KDO(2)-lipid IV(A) with laurate + Myristoyl-ACP (n-C14:0ACP) => Acyl carrier protein + KDO(2)-lipid (A)  (cytosol)

37. Heptosyltransferase I (LPS core synthesis), EC 2.4
   ADP-L-glycero-D-manno-heptose + KDO(2)-lipid (A) => ADP + H+ + Heptosyl-kdo2-lipidA  (cytosol)

38. Heptosyltransferase II (LPS core synthesis), EC 2
   ADP-L-glycero-D-manno-heptose + Heptosyl-kdo2-lipidA => ADP + H+ + Heptosyl-heptosyl-kdo2-lipidA  (cytosol)
   Genes: NZ_LR699004_1_1364

39. Glucosyltransferase (LPS core synthesis) (glucosyl-(1->4Hep1)-heptosyl-(1->3)-heptosyl-(1->5)-kdo2-lipidA)
   Heptosyl-heptosyl-kdo2-lipidA + UDPglucose => H+ + UDP + Glucosyl-heptosyl-heptosyl-kdo2-lipidA  (cytosol)

40. Heptosyltransferase (LPS core synthesis) (heptosyl-(1->3Hep2)-glucosyl-(1->4Hep1)-heptosyl-(1->3)-heptosyl-(1->5)-kdo2-lipidA)
   ADP-L-glycero-D-manno-heptose + Glucosyl-heptosyl-heptosyl-kdo2-lipidA => ADP + H+ + Heptosyl-glucosyl-heptosyl-heptosyl-kdo2-lipidA  (cytosol)

41. Geobacter metallireucens modelified lipid A transport via ABC system (periplasm)
   ATP [cytosol] + H2O [cytosol] + Heptosyl-glucosyl-heptosyl-heptosyl-kdo2-lipidA [cytosol] => ADP [cytosol] + H+ [cytosol] + Phosphate [cytosol] + Heptosyl-glucosyl-heptosyl-heptosyl-kdo2-lipidA [periplasm]
   Genes: NZ_LR699004_1_1354

42. 4-amino-4-deoxy-L-arabinotransferase (LPS lipid A modification, periplasmic face of membrane))
   Undecaprenyl phosphate-4-amino-4-deoxy-L-arabinose + Heptosyl-glucosyl-heptosyl-heptosyl-kdo2-lipidA => Undecaprenyl phosphate + 4-Amino-4-deoxy-L-arabinose modified core oligosaccharide lipid A (G. metallireducens, variant 1)  (periplasm)
   Genes: NZ_LR699004_1_1348

43. G. metallireducens core lipid A transport via ABC system (periplasm to extracellular)
   ATP [cytosol] + H2O [cytosol] + 4-Amino-4-deoxy-L-arabinose modified core oligosaccharide lipid A (G. metallireducens, variant 1) [periplasm] => ADP [cytosol] + H+ [cytosol] + Phosphate [cytosol] + 4-Amino-4-deoxy-L-arabinose modified core oligosaccharide lipid A (G. metallireducens, variant 1) [extracellular space]
   Genes: NZ_LR699004_1_158 and NZ_LR699004_1_459

44. Lipid A transport via ABC system (periplasm)
   ATP [cytosol] + H2O [cytosol] + KDO(2)-lipid (A) [cytosol] => ADP [cytosol] + H+ [cytosol] + Phosphate [cytosol] + KDO(2)-lipid (A) [periplasm]
   Genes: NZ_LR699004_1_1281 or NZ_LR699004_1_1354

45. Lipid A transport via ABC system (periplasm to extracellular)
   ATP [cytosol] + H2O [cytosol] + KDO(2)-lipid (A) [periplasm] => ADP [cytosol] + H+ [cytosol] + Phosphate [cytosol] + KDO(2)-lipid (A) [extracellular space]
   Genes: NZ_LR699004_1_459 or (NZ_LR699004_1_158 and NZ_LR699004_1_459)

46. Phosphoethanolamine transferase (c-C16:1)
   KDO(2)-lipid (A) + Phosphatidylethanolamine (dihexadec-9enoyl, n-C16:1) => 1,2-Diacyl-sn-glycerol (dihexadec-9-enoyl, n-C16:1) + Phosphoethanolamine KDO(2)-lipid (A)  (periplasm)
   Genes: NZ_LR699004_1_4428

47. Phosphoethanolamine lipid A transport via ABC system (periplasm to extracellular)
   ATP [cytosol] + H2O [cytosol] + Phosphoethanolamine KDO(2)-lipid (A) [periplasm] => ADP [cytosol] + H+ [cytosol] + Phosphate [cytosol] + Phosphoethanolamine KDO(2)-lipid (A) [extracellular space]
   Genes: NZ_LR699004_1_459

48. Phosphoethanolamine transferase (c-C16:1)
   KDO(2)-lipid (A) + Phosphatidylethanolamine (dioctadec-11-enoyl, n-C18:1) => 1,2-Diacyl-sn-glycerol (dioctadec-11-enoyl, n-C18:1) + Phosphoethanolamine KDO(2)-lipid (A)  (periplasm)
   Genes: NZ_LR699004_1_4428

49. Sedoheptulose 7-phosphate isomerase, EC 5.3.1.28
   Sedoheptulose 7-phosphate => D-Glycero-D-manno-heptose 7-phosphate  (cytosol)

50. D-glycero-D-manno-heptose 7-phosphate kinase
   ATP + D-Glycero-D-manno-heptose 7-phosphate => ADP + D-Glycero-D-manno-heptose 1,7-bisphosphate + H+  (cytosol)
   Genes: NZ_LR699004_1_1750

51. D-glycero-D-manno-heptose 1,7-bisphosphate phosphatase
   D-Glycero-D-manno-heptose 1,7-bisphosphate + H2O => D-Glycero-D-manno-heptose 1-phosphate + Phosphate  (cytosol)

52. D-glycero-D-manno-hepose 1-phosphate adenyltransferase, EC 2.7.7.70
   ATP + D-Glycero-D-manno-heptose 1-phosphate + H+ => ADP-D-glycero-D-manno-heptose + Diphosphate  (cytosol)
   Genes: NZ_LR699004_1_1750

53. ADP-D-glycero-D-manno-heptose epimerase, EC 5.1.3.20
   ADP-D-glycero-D-manno-heptose => ADP-L-glycero-D-manno-heptose  (cytosol)
   Genes: NZ_LR699004_1_1338

54. UDP-N-acetylglucosamine 3-dehydrogenase, NAD-dependent
   NAD+ + UDP-N-acetyl-D-glucosamine <=> H+ + NADH + UDP-2-acetamido-2-deoxy-alpha-D-ribo-hexopyranos-3-ulose  (cytosol)
   Genes: NZ_LR699004_1_2149

55. UDP-2-acetamido-2-deoxy-alpha-D-ribo-hexopyranos-3-ulose 3-aminotransferase
   L-Glutamate + UDP-2-acetamido-2-deoxy-alpha-D-ribo-hexopyranos-3-ulose <=> 2-Oxoglutarate + UDP-2-N-acetylglucose-2,3-diamine  (cytosol)
   Genes: NZ_LR699004_1_3029

56. UDP-4''-ketopentose:UDP-4-amino-4-deoxy-L-arabinose aminotransferase, EC 2.6.1.87
   L-Glutamate + UDP-4-keto-pyranose <=> 2-Oxoglutarate + Uridine 5''-diphospho-{beta}-4-deoxy-4-amino-L-arabinose  (cytosol)
   Genes: NZ_LR699004_1_4391 or NZ_LR699004_1_594

57. UDP-glucuronate C-4'' decarboxylase, EC 1.1.1.305
   NAD+ + UDP-D-glucuronate => CO2 + NADH + UDP-4-keto-pyranose  (cytosol)

58. Transport (cytoplasm to periplasm)
   Undecaprenyl phosphate-4-amino-4-deoxy-L-arabinose [cytosol] => Undecaprenyl phosphate-4-amino-4-deoxy-L-arabinose [periplasm]

Subsystem: Lipopolysaccharide Biosynthesis / Recycling